ecModel (SysBioChalmers/EnzymeConstrained_humanModels), a genome-scale metabolic model of Homo sapiens: subsystems with one or two reactions

R group synthesis
1. R Group Artificial Flux (C16:1)
   H+ [mitochondria] + NADPH [mitochondria] + palmitoleoyl-CoA [cytosol] => NADP+ [mitochondria] + R Group 1 Coenzyme A [cytosol]

Peptide metabolism
1. Metabolism (Formation/Degradation) of TrpHisMet
   2 H2O + Tryptophanyl-Histidyl-Methionine => histidine + methionine + tryptophan  (cytosol)
2. Metabolism (Formation/Degradation) of TrpHisMet (reversible)
   histidine + methionine + tryptophan => 2 H2O + Tryptophanyl-Histidyl-Methionine  (cytosol)

Beta oxidation of odd-chain fatty acids (peroxisomal)
1. HMR 3056
   10 CoA + 10 H2O + 10 NAD+ + 10 O2 + tricosanoyl-CoA => 10 acetyl-CoA + 10 H+ + 10 H2O2 + 10 NADH + propanoyl-CoA  (peroxisome)

Heme synthesis
1. Protoporphyrinogen Oxidase, Mitochondrial (No1)
   3 O2 [mitochondria] + 2 protoporphyrinogen IX [mitochondria] + 0.011111 prot_P50336 [extracellular] => 6 H2O [mitochondria] + 2 protoporphyrin [mitochondria]
   Genes: PPOX
2. Ferrochelatase, Mitochondrial (No1)
   Fe2+ [mitochondria] + protoporphyrin [mitochondria] + 0.0027778 prot_P22830 [extracellular] => 2 H+ [mitochondria] + heme [mitochondria]
   Genes: FECH

Triacylglycerol synthesis
1. Lipase (No1)
   1,2-diacylglycerol-LD-TAG pool [cytosol] + H2O [cytosol] + 5.7636e-07 prot_P06858 [extracellular] => 1-acylglycerol-3P-LD-TG1 pool [cytosol] + H+ [cytosol] + R Total [cytosol]
   Genes: LPL
2. Lipase (No1)
   1-acylglycerol-3P-LD-TG1 pool [cytosol] + H2O [cytosol] + 0.00024582 prot_Q99685 [extracellular] => glycerol [cytosol] + H+ [cytosol] + R Total 2 Position [cytosol]
   Genes: MGLL

Phenylalanine metabolism
1. Phenylalanine Transaminase, Mitochondrial (No1)
   AKG [mitochondria] + phenylalanine [mitochondria] + 6.3131e-07 prot_P00505 [extracellular] => glutamate [mitochondria] + phenylpyruvate [mitochondria]
   Genes: GOT2
2. Phenylalanine Transaminase, Mitochondrial (reversible) (No1)
   glutamate [mitochondria] + phenylpyruvate [mitochondria] + 2.5253e-06 prot_P00505 [extracellular] => AKG [mitochondria] + phenylalanine [mitochondria]
   Genes: GOT2

CoA synthesis
1. Phosphopantothenate-Cysteine Ligase (No1)
   ATP [cytosol] + cysteine [cytosol] + D-4-phosphopantothenate [cytosol] + 0.00049603 prot_Q9HAB8 [extracellular] => (R)-4-phosphopantothenoyl-cysteine [cytosol] + AMP [cytosol] + H+ [cytosol] + PPi [cytosol]
   Genes: PPCS